Streptococcus_ratti_FA-1-DSM_20564_RAST_fbamodel_SEED_model (opencobra/COBRA.papers): Reactions with no subsystem (part 1 of 3)
Organism: Streptococcus ratti
311 reactions and 207 genes.

- Citrate => Isocitrate in the cytosol_0. citrate hydroxymutase (EC 4.2.1.3), encoded by Streptococcus_ratti_FA-1-DSM_20564.RAST.CDS.1443.
- H+ + ALCTT => CO2 + ACTN in the cytosol_0. 2-Acetolactate carboxy-lyase (EC 4.1.1.5), encoded by Streptococcus_ratti_FA-1-DSM_20564.RAST.CDS.1293.
- Citrate => Acetate + Oxaloacetate in the cytosol_0. citrate oxaloacetate lyase forming acetate from the pro S carboxymethyl group of citrate (EC 4.1.3.6), encoded by Streptococcus_ratti_FA-1-DSM_20564.RAST.CDS.1024 or Streptococcus_ratti_FA-1-DSM_20564.RAST.CDS.1023 or Streptococcus_ratti_FA-1-DSM_20564.RAST.CDS.1025 or Streptococcus_ratti_FA-1-DSM_20564.RAST.CDS.1022.
- NAD + Dihydrolipoamide <=> NADH + H+ + Lipoamide in the cytosol_0. Dihydrolipoamide:NAD+ oxidoreductase (EC 1.8.1.4), encoded by Streptococcus_ratti_FA-1-DSM_20564.RAST.CDS.1269 or Streptococcus_ratti_FA-1-DSM_20564.RAST.CDS.2073 or Streptococcus_ratti_FA-1-DSM_20564.RAST.CDS.1146.
- CoA + Myristoyl-ACP <=> Myristoyl-CoA + ACP in the cytosol_0. Acyl carrier protein acetyltransferase, encoded by Streptococcus_ratti_FA-1-DSM_20564.RAST.CDS.414.
- Glycerol-3-phosphate + Myristoyl-CoA => CoA + 1-tetradecanoyl-sn-glycerol 3-phosphate in the cytosol_0. myristoyl-glycerol-3-phosphate O-acyltransferase (EC 2.3.1.15), encoded by Streptococcus_ratti_FA-1-DSM_20564.RAST.CDS.400 and Streptococcus_ratti_FA-1-DSM_20564.RAST.CDS.1179.
- H+ + Myristoyl-ACP + 1-tetradecanoyl-sn-glycerol 3-phosphate => ACP + 1,2-ditetradecanoyl-sn-glycerol 3-phosphate in the cytosol_0. 1-tetradecanoyl-sn-glycerol 3-phosphate O-acyltransferase (n-C14:0) (EC 2.3.1.51), encoded by Streptococcus_ratti_FA-1-DSM_20564.RAST.CDS.1492.
- CoA + H+ + Octodecanoyl-ACP <=> strcoa + ACP in the cytosol_0. stearyl-ACP:[acyl-carrier-protein] transferase (EC 2.3.1.3), encoded by Streptococcus_ratti_FA-1-DSM_20564.RAST.CDS.414.
- H+ + strcoa + 1-octadecanoyl-sn-glycerol 3-phosphate => CoA + 1,2-dioctadecanoyl-sn-glycerol 3-phosphate in the cytosol_0. stearoyl-1-acylglycerol-3-phosphate O-acyltransferase (EC 2.3.1.51), encoded by Streptococcus_ratti_FA-1-DSM_20564.RAST.CDS.1492.
- CTP + 1,2-dioctadecanoyl-sn-glycerol 3-phosphate => PPi + H+ + CDP-1,2-dioctadecanoylglycerol in the cytosol_0. CDP-diacylglycerol synthetase (n-C18:0) (EC 2.7.7.41), encoded by Streptococcus_ratti_FA-1-DSM_20564.RAST.CDS.148.
- Glycerol-3-phosphate + CDP-1,2-dioctadecanoylglycerol <=> CMP + Phosphatidylglycerophosphate dioctadecanoyl in the cytosol_0. Phosphatidylglycerol synthase (n-C18:0) (EC 2.7.8.5), encoded by Streptococcus_ratti_FA-1-DSM_20564.RAST.CDS.1917.
- H2O + Phosphatidylglycerophosphate dioctadecanoyl => Phosphate + H+ + Phosphatidylglycerol dioctadecanoyl in the cytosol_0. phosphatidylglycerol phosphate phosphatase (n-C18:0) (EC 3.1.3.27), encoded by Streptococcus_ratti_FA-1-DSM_20564.RAST.CDS.903.
- 2 Phosphatidylglycerol dioctadecanoyl <=> Glycerol + Stearoylcardiolipin (B. subtilis) in the cytosol_0. stearoyl-cardiolipin synthase, encoded by Streptococcus_ratti_FA-1-DSM_20564.RAST.CDS.1051.
- 2 Diisoheptadecanoylphosphatidylglycerol <=> Glycerol + Isoheptadecanoylcardiolipin (B. subtilis) in the cytosol_0. isoheptadecanoyl-cardiolipin synthase, encoded by Streptococcus_ratti_FA-1-DSM_20564.RAST.CDS.1051.
- 2 Dianteisoheptadecanoylphosphatidylglycerol <=> Glycerol + Anteisoheptadecanoylcardiolipin (B. subtilis) in the cytosol_0. anteisoheptadecanoyl-cardiolipin synthase, encoded by Streptococcus_ratti_FA-1-DSM_20564.RAST.CDS.1051.
- 2 Phosphatidylglycerol ditetradecanoyl <=> Glycerol + Myristoylcardiolipin (B. subtilis) in the cytosol_0. myristoyl-cardiolipin synthase, encoded by Streptococcus_ratti_FA-1-DSM_20564.RAST.CDS.1051.
- 2 Diisohexadecanoylphosphatidylglycerol <=> Glycerol + Isohexadecanoylcardiolipin (B. subtilis) in the cytosol_0. isohexadecanoyl-cardiolipin synthase, encoded by Streptococcus_ratti_FA-1-DSM_20564.RAST.CDS.1051.
- 2 Diisopentadecanoylphosphatidylglycerol <=> Glycerol + Isopentadecanoylcardiolipin (B. subtilis) in the cytosol_0. isopentadecanoyl-cardiolipin synthase, encoded by Streptococcus_ratti_FA-1-DSM_20564.RAST.CDS.1051.
- 2 Phosphatidylglycerol dihexadecanoyl <=> Glycerol + Palmitoylcardiolipin (B. subtilis) in the cytosol_0. palmitoyl-cardiolipin synthase, encoded by Streptococcus_ratti_FA-1-DSM_20564.RAST.CDS.1051.
- 2 Diisotetradecanoylphosphatidylglycerol <=> Glycerol + Isotetradecanoylcardiolipin (B. subtilis) in the cytosol_0. isotetradecanoyl-cardiolipin synthase, encoded by Streptococcus_ratti_FA-1-DSM_20564.RAST.CDS.1051.
- 2 Dianteisopentadecanoylphosphatidylglycerol <=> Glycerol + Anteisopentadecanoylcardiolipin (B. subtilis) in the cytosol_0. anteisopentadecanoyl-cardiolipin synthase, encoded by Streptococcus_ratti_FA-1-DSM_20564.RAST.CDS.1051.
- 0.00180606 glycerol teichoic acid (n=45), linked, glucose substituted + 0.186842 L-Threonine + 0.00719528 NAD + 0.00719528 FMN + 0.056954 L-Cysteine + 0.0819482 L-Histidine + 0.113498 L-Methionine + 0.00719528 Calomide + 0.00858713 phosphatidylethanolamine dioctadecanoyl + 0.00180606 Stearoyllipoteichoic acid (n=24), linked, D-alanine substituted + 0.00719528 ACP + 0.00180606 Isoheptadecanoyllipoteichoic acid (n=24), linked, unsubstituted + 0.00719528 UDP-N-acetylglucosamine + 0.261005 L-Glutamine + 0.11104 L-Tyrosine + 0.00858713 Anteisoheptadecanoylcardiolipin (B. subtilis) + 41.257 H+ + 0.216753 L-Serine + 0.00719528 10-Formyltetrahydrofolate + 0.00719528 GSH + 0.00180606 glycerol teichoic acid (n=45), linked, unsubstituted + 0.323695 L-Lysine + DNA replication + 0.00719528 FAD + 0.193398 L-Arginine + 41.2914 ATP + 0.00719528 Pyridoxal phosphate + 0.00858713 Dianteisoheptadecanoylphosphatidylethanolamine + 0.34746 L-Leucine + 0.00180606 Stearoyllipoteichoic acid (n=24), linked, glucose substituted + 0.148326 L-Asparagine + 0.00858713 Phosphatidylglycerol dioctadecanoyl + 0.0424026 GTP + 0.148326 L-Aspartate + 0.0109627 dCTP + 0.0282247 UTP + 0.00719528 Fe2+ + 0.0109627 dGTP + 0.00719528 Siroheme + 0.00719528 Tetrahydrofolate + 0.00719528 Mn2+ + 0.00858713 Dianteisoheptadecanoylphosphatidylglycerol + 0.00180606 Isoheptadecanoyllipoteichoic acid (n=24), linked, N-acetyl-D-glucosamine + 0.00180606 tcam + 0.00719528 Putrescine + 0.00719528 Heme + 0.00180606 Stearoyllipoteichoic acid (n=24), linked, N-acetyl-D-glucosamine + 0.00180606 Isoheptadecanoyllipoteichoic acid (n=24), linked, D-alanine substituted + 0.00180606 Anteisoheptadecanoyllipoteichoic acid (n=24), linked, N-acetyl-D-glucosamine + 0.0159132 dATP + 0.00719528 Cu2+ + 0.267561 L-Alanine + 0.00719528 NADP + 0.00719528 S-Adenosyl-L-methionine + 0.270429 L-Isoleucine + 0.00858713 Stearoylcardiolipin (B. subtilis) + 0.161028 L-Proline + 0.00180606 Peptidoglycan polymer (n subunits) + 0.261005 L-Glutamate + 0.00180606 glycerol teichoic acid (n=45), linked, D-ala substituted + 0.00719528 K+ + 0.00719528 Zn2+ + RNA transcription + 0.00719528 Menaquinone 8 + 0.00719528 TPP + 0.00719528 Spermidine + 0.00719528 2-Demethylmenaquinone 8 + 0.00858713 Diisoheptadecanoylphosphatidylglycerol + 0.00180606 Anteisoheptadecanoyllipoteichoic acid (n=24), linked, D-alanine substituted + 0.00719528 Sulfate + 0.0544956 L-Tryptophan + Protein biosynthesis + 0.00180606 Anteisoheptadecanoyllipoteichoic acid (n=24), linked, unsubstituted + 0.409331 Glycine + 0.0159132 TTP + 0.00180606 Stearoyllipoteichoic acid (n=24), linked, unsubstituted + 0.00719528 Co2+ + 0.00719528 fe3 + 0.00180606 Anteisoheptadecanoyllipoteichoic acid (n=24), linked, glucose substituted + 0.00180606 Isoheptadecanoyllipoteichoic acid (n=24), linked, glucose substituted + 0.0261242 CTP + 0.176189 L-Phenylalanine + 0.00180606 Bactoprenyl diphosphate + 0.00719528 5-Methyltetrahydrofolate + 0.307716 L-Valine + 0.00719528 Ca2+ + 0.00719528 Cl- + 0.00858713 Isoheptadecanoylcardiolipin (B. subtilis) + 0.00858713 Diisoheptadecanoylphosphatidylethanolamine + 0.00719528 Mg + 0.00719528 Ubiquinone-8 + 0.00719528 Riboflavin + 0.00719528 CoA + 0.00719528 BIOT => 41.2498 Phosphate + 41.257 ADP + Biomass + 45.354 H2O + 0.184898 PPi + 0.00722423 Peptidoglycan polymer (n-1 subunits) + 0.00719528 Dimethylbenzimidazole + 0.00719528 Cobinamide + 0.00719528 apo-ACP in the cytosol_0. GramPositiveBiomass auto biomass, no gene assigned.
- Undecaprenyl-diphospho-N-acetylmuramoyl--N-acetylglucosamine-L-ala-D-glu-meso-2-6-diaminopimeloyl-D-ala-D-ala + Peptidoglycan polymer (n-1 subunits) <=> Bactoprenyl diphosphate + Peptidoglycan polymer (n subunits) in the cytosol_0. Peptidoglycan subunit synthesis, encoded by Streptococcus_ratti_FA-1-DSM_20564.RAST.CDS.119 or Streptococcus_ratti_FA-1-DSM_20564.RAST.CDS.283 or Streptococcus_ratti_FA-1-DSM_20564.RAST.CDS.321.
- Prenol-45n teichoic acid-glucose substituted + Peptidoglycan polymer (n-1 subunits) => glycerol teichoic acid (n=45), linked, glucose substituted + Undecaprenylphosphate + H+ in the cytosol_0. Teichoic acid (glucose substituted) export (EC 3.6.3.40), encoded by unknown gene.
- Prenol-45n teichoic acid-alanine substituted + Peptidoglycan polymer (n-1 subunits) => H+ + Undecaprenylphosphate + glycerol teichoic acid (n=45), linked, D-ala substituted in the cytosol_0. Teichoic acid (D-alanine substituted) export (EC 3.6.3.40), encoded by unknown gene.
- Peptidoglycan polymer (n-1 subunits) + Prenol-45n teichoic acid => glycerol teichoic acid (n=45), linked, unsubstituted + Undecaprenylphosphate + H+ in the cytosol_0. Teichoic acid (unsubstituted) export (EC 3.6.3.40), encoded by unknown gene.
- CDP-1,2-dioctadecanoylglycerol + L-Serine => 2 H+ + phosphatidylserine dioctadecanoyl + CMP in the cytosol_0. Phosphatidylserine syntase (n-C18:0) (EC 2.7.8.8), encoded by unknown gene.
- phosphatidylserine dioctadecanoyl + 2 H+ => CO2 + phosphatidylethanolamine dioctadecanoyl in the cytosol_0. Phosphatidylserine decarboxylase (n-C18:0) (EC 4.1.1.65), encoded by unknown gene.
- 1,2-dioctadecanoyl-sn-glycerol 3-phosphate + H2O => Phosphate + 1,2-Diacyl-sn-glycerol dioctadecanoyl + H+ in the cytosol_0. Phosphatidate phosphatase (n-C18:0) (EC 3.1.3.4), encoded by unknown gene.
- ATP + 1,2-Diacyl-sn-glycerol dioctadecanoyl => ADP + 1,2-dioctadecanoyl-sn-glycerol 3-phosphate in the cytosol_0. diacylglycerol kinase (n-C18:0) (EC 2.7.1.107), encoded by Streptococcus_ratti_FA-1-DSM_20564.RAST.CDS.538.
- UDP-glucose + 1,2-Diacyl-sn-glycerol dioctadecanoyl => UDP + Monoglucosyl-1,2 distearoylglycerol in the cytosol_0. stearoyl-UDP-glucosyltransferase (monoglucosyl), encoded by unknown gene.
- Monoglucosyl-1,2 distearoylglycerol + UDP-glucose => UDP + Diglucosyl-1,2 distearoylglycerol in the cytosol_0. stearoyl-UDP-glucosyltransferase (diglucosyl), encoded by unknown gene.
- Diglucosyl-1,2 distearoylglycerol + 24 CDPglycerol => Stearoyllipoteichoic acid (n=24), linked, unsubstituted + 24 H+ + 24 CMP in the cytosol_0. stearoyl-lipoteichoic acid synthesis (n=24), linked, unsubstituted (EC 2.7.8.12), encoded by unknown gene.
- 24 UDP-N-acetylglucosamine + Stearoyllipoteichoic acid (n=24), linked, unsubstituted <=> 24 UDP + Stearoyllipoteichoic acid (n=24), linked, N-acetyl-D-glucosamine in the cytosol_0. stearoyl-lipoteichoic acid synthesis (n=24), linked, N-acetylglucosamine substituted (EC 2.7.8.-), encoded by Streptococcus_ratti_FA-1-DSM_20564.RAST.CDS.1968.
- 24 ATP + 24 D-Alanine + Stearoyllipoteichoic acid (n=24), linked, unsubstituted => 24 PPi + 24 AMP + 48 H+ + Stearoyllipoteichoic acid (n=24), linked, D-alanine substituted in the cytosol_0. stearoyl-lipoteichoic acid synthesis (n=24), unlinked, D-alanine substituted, encoded by Streptococcus_ratti_FA-1-DSM_20564.RAST.CDS.796.
- 24 UDP-glucose + Stearoyllipoteichoic acid (n=24), linked, unsubstituted => Stearoyllipoteichoic acid (n=24), linked, glucose substituted + 24 UDP in the cytosol_0. stearoyl-lipoteichoic acid synthesis (n=24), linked, glucose substituted (EC 2.4.1.52), encoded by unknown gene.
- CoA + 2 H+ + 13-methyl-tetra-decanoyl-ACP <=> fa3coa + ACP in the cytosol_0. 13-methyl-tetra-decanoyl-ACP:[acyl-carrier-protein] transferase (EC 2.3.1.0), encoded by Streptococcus_ratti_FA-1-DSM_20564.RAST.CDS.414.
- Glycerol-3-phosphate + fa3coa => CoA + 1-isopentadecanoyl-sn-glycerol 3-phosphate in the cytosol_0. isopentadecanoyl-glycerol-3-phosphate O-acyltransferase (EC 2.3.1.15), encoded by Streptococcus_ratti_FA-1-DSM_20564.RAST.CDS.1179 and Streptococcus_ratti_FA-1-DSM_20564.RAST.CDS.400.
- fa3coa + 1-isopentadecanoyl-sn-glycerol 3-phosphate => CoA + H+ + 1,2-diisopentadecanoyl-sn-glycerol 3-phosphate in the cytosol_0. isopentadecanoyl-1-acylglycerol-3-phosphate O-acyltransferase (EC 2.3.1.51), encoded by Streptococcus_ratti_FA-1-DSM_20564.RAST.CDS.1492.
- ATP + 1,2-Diisopentadecanoyl-sn-glycerol <=> ADP + 1,2-diisopentadecanoyl-sn-glycerol 3-phosphate in the cytosol_0. isopentadecanoyl-Diacylglycerol kinase (EC 2.7.1.107), encoded by Streptococcus_ratti_FA-1-DSM_20564.RAST.CDS.538.
- CTP + 1,2-diisopentadecanoyl-sn-glycerol 3-phosphate => PPi + H+ + CDP-1,2-diisopentadecanoylglycerol in the cytosol_0. isopentadecanoyl-phosphatidate cytidylyltransferase (EC 2.7.7.41), encoded by Streptococcus_ratti_FA-1-DSM_20564.RAST.CDS.148.
- Glycerol-3-phosphate + CDP-1,2-diisopentadecanoylglycerol <=> CMP + Diisopentadecanoylphosphatidylglycerophosphate in the cytosol_0. isopentadecanoyl-CDPdiacylglycerol:sn-glycerol-3-phosphate 3-phosphatidyltransferase (EC 2.7.8.5), encoded by Streptococcus_ratti_FA-1-DSM_20564.RAST.CDS.1917.
- H2O + Diisopentadecanoylphosphatidylglycerophosphate => Phosphate + H+ + Diisopentadecanoylphosphatidylglycerol in the cytosol_0. isopentadecanoyl-Phosphatidylglycerophosphate phosphohydrolase (EC 3.1.3.27), encoded by Streptococcus_ratti_FA-1-DSM_20564.RAST.CDS.903.
- ATP + ACP + hexadecenoate => PPi + AMP + 2 H+ + Hexadecenoyl-ACP in the cytosol_0. acyl-[acyl-carrier-protein] synthetase  (n-C16:1) (EC 6.2.1.20), encoded by Streptococcus_ratti_FA-1-DSM_20564.RAST.CDS.399 or Streptococcus_ratti_FA-1-DSM_20564.RAST.CDS.412.
- H+ + Hexadecenoyl-ACP + 1-hexadec-9-enoyl-sn-glycerol 3-phosphate => ACP + 1,2-dihexadec-9-enoyl-sn-glycerol 3-phosphate in the cytosol_0. 1-hexadec-7-enoyl-sn-glycerol 3-phosphate O-acyltransferase (n-C16:1) (EC 2.3.1.51), encoded by Streptococcus_ratti_FA-1-DSM_20564.RAST.CDS.1492.
- 2-Methylbutyryl-CoA + ACP <=> CoA + H+ + 2-methylbutyryl-ACP in the cytosol_0. 2-methylbutanoyl-CoA:[acyl-carrier-protein] transferase (EC 2.3.1.0), encoded by Streptococcus_ratti_FA-1-DSM_20564.RAST.CDS.414.
- Malonyl-acyl-carrierprotein- + 2-methylbutyryl-ACP => CO2 + ACP + 4-methyl-3-oxo-hexanoyl-ACP in the cytosol_0. 4-methyl-3-oxo-hexanoyl-ACP:malonyl-[acyl-carrier-protein] C-acyltransferase (decarboxylating) (EC 2.3.1.0), encoded by Streptococcus_ratti_FA-1-DSM_20564.RAST.CDS.416 and Streptococcus_ratti_FA-1-DSM_20564.RAST.CDS.411.
- Isobutyryl-CoA + ACP <=> CoA + H+ + isobutyryl-ACP in the cytosol_0. 2-methylpropionyl-CoA:[acyl-carrier-protein] transferase (EC 2.3.1.0), encoded by Streptococcus_ratti_FA-1-DSM_20564.RAST.CDS.414.
- Malonyl-acyl-carrierprotein- + isobutyryl-ACP => CO2 + ACP + 4-methyl-3-oxo-pentanoyl-ACP in the cytosol_0. 2-methylpropionyl-ACP:malonyl-[acyl-carrier-protein] C-acyltransferase (decarboxylating) (EC 2.3.1.0), encoded by Streptococcus_ratti_FA-1-DSM_20564.RAST.CDS.411 and Streptococcus_ratti_FA-1-DSM_20564.RAST.CDS.416.
- CoA + 2 H+ + 14-methyl-hexa-decanoyl-ACP <=> fa12coa + ACP in the cytosol_0. 14-methyl-hexa-decanoyl-ACP:[acyl-carrier-protein] transferase (EC 2.3.1.0), encoded by Streptococcus_ratti_FA-1-DSM_20564.RAST.CDS.414.
- fa12coa + 1-anteisoheptadecanoyl-sn-glycerol 3-phosphate => CoA + H+ + 1,2-dianteisoheptadecanoyl-sn-glycerol 3-phosphate in the cytosol_0. anteisoheptadecanoyl-1-acylglycerol-3-phosphate O-acyltransferase (EC 2.3.1.51), encoded by Streptococcus_ratti_FA-1-DSM_20564.RAST.CDS.1492.
- ATP + 1,2-Dianteisoheptadecanoyl-sn-glycerol <=> ADP + 1,2-dianteisoheptadecanoyl-sn-glycerol 3-phosphate in the cytosol_0. anteisoheptadecanoyl-Diacylglycerol kinase (EC 2.7.1.107), encoded by Streptococcus_ratti_FA-1-DSM_20564.RAST.CDS.538.
- CTP + 1,2-dianteisoheptadecanoyl-sn-glycerol 3-phosphate => PPi + H+ + CDP-1,2-dianteisoheptadecanoylglycerol in the cytosol_0. anteisoheptadecanoyl-phosphatidate cytidylyltransferase (EC 2.7.7.41), encoded by Streptococcus_ratti_FA-1-DSM_20564.RAST.CDS.148.
- Glycerol-3-phosphate + CDP-1,2-dianteisoheptadecanoylglycerol <=> CMP + Dianteisoheptadecanoylphosphatidylglycerophosphate in the cytosol_0. anteisoheptadecanoyl-CDPdiacylglycerol:sn-glycerol-3-phosphate 3-phosphatidyltransferase (EC 2.7.8.5), encoded by Streptococcus_ratti_FA-1-DSM_20564.RAST.CDS.1917.
- H2O + Dianteisoheptadecanoylphosphatidylglycerophosphate => Phosphate + H+ + Dianteisoheptadecanoylphosphatidylglycerol in the cytosol_0. anteisoheptadecanoyl-Phosphatidylglycerophosphate phosphohydrolase (EC 3.1.3.27), encoded by Streptococcus_ratti_FA-1-DSM_20564.RAST.CDS.903.
- L-Serine + CDP-1,2-dianteisoheptadecanoylglycerol => CMP + Dianteisoheptadecanoylphosphatidylserine + 2 H+ in the cytosol_0. anteisoheptadecanoyl-CDPdiacylglycerol-serine O-phosphatidyltransferase (EC 2.7.8.8), encoded by unknown gene.
- 2 H+ + Dianteisoheptadecanoylphosphatidylserine => Dianteisoheptadecanoylphosphatidylethanolamine + CO2 in the cytosol_0. anteisoheptadecanoyl-phosphatidylserine decarboxylase (EC 4.1.1.65), encoded by unknown gene.
- Glycerol-3-phosphate + fa12coa => CoA + 1-anteisoheptadecanoyl-sn-glycerol 3-phosphate in the cytosol_0. anteisoheptadecanoyl-glycerol-3-phosphate O-acyltransferase (EC 2.3.1.15), encoded by Streptococcus_ratti_FA-1-DSM_20564.RAST.CDS.1179 and Streptococcus_ratti_FA-1-DSM_20564.RAST.CDS.400.
- ATP + ddca + ACP => PPi + AMP + H+ + Dodecanoyl-ACP in the cytosol_0. laurate acyl carrier protein ligase (EC 6.2.1.20), encoded by Streptococcus_ratti_FA-1-DSM_20564.RAST.CDS.399 or Streptococcus_ratti_FA-1-DSM_20564.RAST.CDS.412.
- H+ + Dodecanoyl-ACP + 1-dodecanoyl-sn-glycerol 3-phosphate => ACP + 1,2-didodecanoyl-sn-glycerol 3-phosphate in the cytosol_0. 1-tetradecanoyl-sn-glycerol 3-phosphate O-acyltransferase (n-C12:0) (EC 2.3.1.51), encoded by Streptococcus_ratti_FA-1-DSM_20564.RAST.CDS.1492.
- CoA + 2 H+ + 12-methyl-tetra-decanoyl-ACP <=> fa4coa + ACP in the cytosol_0. 12-methyl-tetra-decanoyl-ACP:[acyl-carrier-protein] transferase (EC 2.3.1.0), encoded by Streptococcus_ratti_FA-1-DSM_20564.RAST.CDS.414.
- Glycerol-3-phosphate + fa4coa => CoA + 1-anteisopentadecanoyl-sn-glycerol 3-phosphate in the cytosol_0. anteisopentadecanoyl-glycerol-3-phosphate O-acyltransferase (EC 2.3.1.15), encoded by Streptococcus_ratti_FA-1-DSM_20564.RAST.CDS.1179 and Streptococcus_ratti_FA-1-DSM_20564.RAST.CDS.400.
- fa4coa + 1-anteisopentadecanoyl-sn-glycerol 3-phosphate => CoA + H+ + 1,2-dianteisopentadecanoyl-sn-glycerol 3-phosphate in the cytosol_0. anteisopentadecanoyl-1-acylglycerol-3-phosphate O-acyltransferase (EC 2.3.1.51), encoded by Streptococcus_ratti_FA-1-DSM_20564.RAST.CDS.1492.
- CTP + 1,2-dianteisopentadecanoyl-sn-glycerol 3-phosphate => PPi + H+ + CDP-1,2-dianteisopentadecanoylglycerol in the cytosol_0. anteisopentadecanoyl-phosphatidate cytidylyltransferase (EC 2.7.7.41), encoded by Streptococcus_ratti_FA-1-DSM_20564.RAST.CDS.148.
- Glycerol-3-phosphate + CDP-1,2-dianteisopentadecanoylglycerol <=> CMP + Dianteisopentadecanoylphosphatidylglycerophosphate in the cytosol_0. anteisopentadecanoyl-CDPdiacylglycerol:sn-glycerol-3-phosphate 3-phosphatidyltransferase (EC 2.7.8.5), encoded by Streptococcus_ratti_FA-1-DSM_20564.RAST.CDS.1917.
- H2O + Dianteisopentadecanoylphosphatidylglycerophosphate => Phosphate + H+ + Dianteisopentadecanoylphosphatidylglycerol in the cytosol_0. anteisopentadecanoyl-Phosphatidylglycerophosphate phosphohydrolase (EC 3.1.3.27), encoded by Streptococcus_ratti_FA-1-DSM_20564.RAST.CDS.903.
- ATP + 1,2-Dianteisopentadecanoyl-sn-glycerol <=> ADP + 1,2-dianteisopentadecanoyl-sn-glycerol 3-phosphate in the cytosol_0. anteisopentadecanoyl-Diacylglycerol kinase (EC 2.7.1.107), encoded by Streptococcus_ratti_FA-1-DSM_20564.RAST.CDS.538.
- CoA + 2 H+ + 12-methyl-tridecanoyl-ACP <=> fa1coa + ACP in the cytosol_0. 12-methyl-tridecanoyl-ACP:[acyl-carrier-protein] transferase (EC 2.3.1.0), encoded by Streptococcus_ratti_FA-1-DSM_20564.RAST.CDS.414.
- fa1coa + 1-isotetradecanoyl-sn-glycerol 3-phosphate => CoA + H+ + 1,2-diisotetradecanoyl-sn-glycerol 3-phosphate in the cytosol_0. isotetradecanoyl-1-acylglycerol-3-phosphate O-acyltransferase (EC 2.3.1.51), encoded by Streptococcus_ratti_FA-1-DSM_20564.RAST.CDS.1492.
- CTP + 1,2-diisotetradecanoyl-sn-glycerol 3-phosphate => PPi + H+ + CDP-1,2-diisotetradecanoylglycerol in the cytosol_0. isotetradecanoyl-phosphatidate cytidylyltransferase (EC 2.7.7.41), encoded by Streptococcus_ratti_FA-1-DSM_20564.RAST.CDS.148.
- Glycerol-3-phosphate + CDP-1,2-diisotetradecanoylglycerol <=> CMP + Diisotetradecanoylphosphatidylglycerophosphate in the cytosol_0. isotetradecanoyl-CDPdiacylglycerol:sn-glycerol-3-phosphate 3-phosphatidyltransferase (EC 2.7.8.5), encoded by Streptococcus_ratti_FA-1-DSM_20564.RAST.CDS.1917.
- H2O + Diisotetradecanoylphosphatidylglycerophosphate => Phosphate + H+ + Diisotetradecanoylphosphatidylglycerol in the cytosol_0. isotetradecanoyl-Phosphatidylglycerophosphate phosphohydrolase (EC 3.1.3.27), encoded by Streptococcus_ratti_FA-1-DSM_20564.RAST.CDS.903.
- ATP + 1,2-Diisotetradecanoyl-sn-glycerol <=> ADP + 1,2-diisotetradecanoyl-sn-glycerol 3-phosphate in the cytosol_0. isotetradecanoyl-Diacylglycerol kinase (EC 2.7.1.107), encoded by Streptococcus_ratti_FA-1-DSM_20564.RAST.CDS.538.
- Glycerol-3-phosphate + fa1coa => CoA + 1-isotetradecanoyl-sn-glycerol 3-phosphate in the cytosol_0. isotetradecanoyl-glycerol-3-phosphate O-acyltransferase (EC 2.3.1.15), encoded by Streptococcus_ratti_FA-1-DSM_20564.RAST.CDS.1179 and Streptococcus_ratti_FA-1-DSM_20564.RAST.CDS.400.
- CoA + 2 H+ + 15-methyl-hexa-decanoyl-ACP <=> fa11coa + ACP in the cytosol_0. 15-methyl-hexa-decanoyl-ACP:[acyl-carrier-protein] transferase (EC 2.3.1.0), encoded by Streptococcus_ratti_FA-1-DSM_20564.RAST.CDS.414.
- Glycerol-3-phosphate + fa11coa => CoA + 1-isoheptadecanoyl-sn-glycerol 3-phosphate in the cytosol_0. isoheptadecanoyl-glycerol-3-phosphate O-acyltransferase (EC 2.3.1.15), encoded by Streptococcus_ratti_FA-1-DSM_20564.RAST.CDS.1179 and Streptococcus_ratti_FA-1-DSM_20564.RAST.CDS.400.
- fa11coa + 1-isoheptadecanoyl-sn-glycerol 3-phosphate => CoA + H+ + 1,2-diisoheptadecanoyl-sn-glycerol 3-phosphate in the cytosol_0. isoheptadecanoyl-1-acylglycerol-3-phosphate O-acyltransferase (EC 2.3.1.51), encoded by Streptococcus_ratti_FA-1-DSM_20564.RAST.CDS.1492.
- ATP + 1,2-Diisoheptadecanoyl-sn-glycerol <=> ADP + 1,2-diisoheptadecanoyl-sn-glycerol 3-phosphate in the cytosol_0. isoheptadecanoyl-Diacylglycerol kinase (EC 2.7.1.107), encoded by Streptococcus_ratti_FA-1-DSM_20564.RAST.CDS.538.
- CTP + 1,2-diisoheptadecanoyl-sn-glycerol 3-phosphate => PPi + H+ + CDP-1,2-diisoheptadecanoylglycerol in the cytosol_0. isoheptadecanoyl-phosphatidate cytidylyltransferase (EC 2.7.7.41), encoded by Streptococcus_ratti_FA-1-DSM_20564.RAST.CDS.148.
- Glycerol-3-phosphate + CDP-1,2-diisoheptadecanoylglycerol <=> CMP + Diisoheptadecanoylphosphatidylglycerophosphate in the cytosol_0. isoheptadecanoyl-CDPdiacylglycerol:sn-glycerol-3-phosphate 3-phosphatidyltransferase (EC 2.7.8.5), encoded by Streptococcus_ratti_FA-1-DSM_20564.RAST.CDS.1917.
- H2O + Diisoheptadecanoylphosphatidylglycerophosphate => Phosphate + H+ + Diisoheptadecanoylphosphatidylglycerol in the cytosol_0. isoheptadecanoyl-Phosphatidylglycerophosphate phosphohydrolase (EC 3.1.3.27), encoded by Streptococcus_ratti_FA-1-DSM_20564.RAST.CDS.903.
- L-Serine + CDP-1,2-diisoheptadecanoylglycerol => Diisoheptadecanoylphosphatidylserine + CMP + 2 H+ in the cytosol_0. isoheptadecanoyl-CDPdiacylglycerol-serine O-phosphatidyltransferase (EC 2.7.8.8), encoded by unknown gene.
- 2 H+ + Diisoheptadecanoylphosphatidylserine => Diisoheptadecanoylphosphatidylethanolamine + CO2 in the cytosol_0. isoheptadecanoyl-phosphatidylserine decarboxylase (EC 4.1.1.65), encoded by unknown gene.
- ATP + ACP + tetradecenoate => PPi + AMP + 2 H+ + Tetradecenoyl-ACP in the cytosol_0. acyl-[acyl-carrier-protein] synthetase  (n-C14:1) (EC 6.2.1.20), encoded by Streptococcus_ratti_FA-1-DSM_20564.RAST.CDS.399 or Streptococcus_ratti_FA-1-DSM_20564.RAST.CDS.412.
- H+ + Tetradecenoyl-ACP + 1-tetradec-7-enoyl-sn-glycerol 3-phosphate => ACP + 1,2-ditetradec-7-enoyl-sn-glycerol 3-phosphate in the cytosol_0. 1-tetradec-7-enoyl-sn-glycerol 3-phosphate O-acyltransferase (n-C14:1) (EC 2.3.1.51), encoded by Streptococcus_ratti_FA-1-DSM_20564.RAST.CDS.1492.
- CoA + 2 H+ + 14-methyl-pentadecanoyl-ACP <=> fa6coa + ACP in the cytosol_0. 14-methyl-pentadecanoyl-ACP:[acyl-carrier-protein] transferase (EC 2.3.1.0), encoded by Streptococcus_ratti_FA-1-DSM_20564.RAST.CDS.414.
- fa6coa + 1-isohexadecanoyl-sn-glycerol 3-phosphate => CoA + H+ + 1,2-diisohexadecanoyl-sn-glycerol 3-phosphate in the cytosol_0. isohexadecanoyl-1-acylglycerol-3-phosphate O-acyltransferase (EC 2.3.1.51), encoded by Streptococcus_ratti_FA-1-DSM_20564.RAST.CDS.1492.
- CTP + 1,2-diisohexadecanoyl-sn-glycerol 3-phosphate => PPi + H+ + CDP-1,2-diisohexadecanoylglycerol in the cytosol_0. isohexadecanoyl-phosphatidate cytidylyltransferase (EC 2.7.7.41), encoded by Streptococcus_ratti_FA-1-DSM_20564.RAST.CDS.148.
- Glycerol-3-phosphate + CDP-1,2-diisohexadecanoylglycerol <=> CMP + Diisohexadecanoylphosphatidylglycerophosphate in the cytosol_0. isohexadecanoyl-CDPdiacylglycerol:sn-glycerol-3-phosphate 3-phosphatidyltransferase (EC 2.7.8.5), encoded by Streptococcus_ratti_FA-1-DSM_20564.RAST.CDS.1917.
- H2O + Diisohexadecanoylphosphatidylglycerophosphate => Phosphate + H+ + Diisohexadecanoylphosphatidylglycerol in the cytosol_0. isohexadecanoyl-Phosphatidylglycerophosphate phosphohydrolase (EC 3.1.3.27), encoded by Streptococcus_ratti_FA-1-DSM_20564.RAST.CDS.903.
- Glycerol-3-phosphate + fa6coa => CoA + 1-isohexadecanoyl-sn-glycerol 3-phosphate in the cytosol_0. isohexadecanoyl-glycerol-3-phosphate O-acyltransferase (EC 2.3.1.15), encoded by Streptococcus_ratti_FA-1-DSM_20564.RAST.CDS.400 and Streptococcus_ratti_FA-1-DSM_20564.RAST.CDS.1179.
- Isovaleryl-CoA + ACP <=> CoA + H+ + isovaleryl-ACP in the cytosol_0. 3-methylbutanoyl-CoA:[acyl-carrier-protein] transferase (EC 2.3.1.0), encoded by Streptococcus_ratti_FA-1-DSM_20564.RAST.CDS.414.
- Malonyl-acyl-carrierprotein- + isovaleryl-ACP => CO2 + ACP + 5-methyl-3-oxo-hexanoyl-ACP in the cytosol_0. 3-methylbutanoyl-ACP:malonyl-[acyl-carrier-protein] C-acyltransferase (decarboxylating) (EC 2.3.1.0), encoded by Streptococcus_ratti_FA-1-DSM_20564.RAST.CDS.416 and Streptococcus_ratti_FA-1-DSM_20564.RAST.CDS.411.
- NADPH + H+ + 5-methyl-3-oxo-hexanoyl-ACP <=> NADP + 5-methyl-3-hydroxy-hexanoyl-ACP in the cytosol_0. 5-methyl-3-oxo-hexanoyl-ACP:NADP+ oxidoreductase (EC 1.1.1.0), encoded by Streptococcus_ratti_FA-1-DSM_20564.RAST.CDS.415.
- 5-methyl-3-hydroxy-hexanoyl-ACP <=> H2O + 5-methyl-trans-hex-2-enoyl-ACP in the cytosol_0. 5-methyl-3-hydroxy-hexanoyl-ACP hydro-lyase (EC 4.2.1.0), encoded by Streptococcus_ratti_FA-1-DSM_20564.RAST.CDS.418.
- 5-methyl-trans-hex-2-enoyl-ACP + NADH + H+ => NAD + 5-methyl-hexanoyl-ACP in the cytosol_0. 5-methyl-trans-hex-2-enoyl-ACP:NAD+ oxidoreductase (A-specific) (EC 1.3.1.0), encoded by unknown gene.
- Malonyl-acyl-carrierprotein- + 5-methyl-hexanoyl-ACP => CO2 + ACP + 7-methyl-3-oxo-octanoyl-ACP in the cytosol_0. 5-methyl-hexanoyl-ACP:malonyl-[acyl-carrier-protein] C-acyltransferase (decarboxylating) (EC 2.3.1.0), encoded by Streptococcus_ratti_FA-1-DSM_20564.RAST.CDS.416 and Streptococcus_ratti_FA-1-DSM_20564.RAST.CDS.411.
- NADPH + H+ + 7-methyl-3-oxo-octanoyl-ACP <=> NADP + 7-methyl-3-hydroxy-octanoyl-ACP in the cytosol_0. 7-methyl-3-oxo-octanoyl-ACP:NADP+ oxidoreductase (EC 1.1.1.0), encoded by Streptococcus_ratti_FA-1-DSM_20564.RAST.CDS.415.
- 7-methyl-3-hydroxy-octanoyl-ACP <=> H2O + 7-methyl-trans-oct-2-enoyl-ACP in the cytosol_0. 7-methyl-3-hydroxy-octanoyl-ACP hydro-lyase (EC 4.2.1.0), encoded by Streptococcus_ratti_FA-1-DSM_20564.RAST.CDS.418.
- NADH + H+ + 7-methyl-trans-oct-2-enoyl-ACP => NAD + 7-methyl-octanoyl-ACP in the cytosol_0. 7-methyl-trans-oct-2-enoyl-ACP:NAD+ oxidoreductase (A-specific) (EC 1.3.1.0), encoded by unknown gene.
- Malonyl-acyl-carrierprotein- + 7-methyl-octanoyl-ACP => CO2 + ACP + 9-methyl-3-oxo-decanoyl-ACP in the cytosol_0. 7-methyl-octanoyl-ACP:malonyl-[acyl-carrier-protein] C-acyltransferase (decarboxylating) (EC 2.3.1.0), encoded by Streptococcus_ratti_FA-1-DSM_20564.RAST.CDS.411 and Streptococcus_ratti_FA-1-DSM_20564.RAST.CDS.416.
- NADPH + H+ + 9-methyl-3-oxo-decanoyl-ACP <=> NADP + 9-methyl-3-hydroxy-decanoyl-ACP in the cytosol_0. 9-methyl-3-oxo-decanoyl-ACP:NADP+ oxidoreductase (EC 1.1.1.0), encoded by Streptococcus_ratti_FA-1-DSM_20564.RAST.CDS.415.
- 9-methyl-3-hydroxy-decanoyl-ACP <=> H2O + 9-methyl-trans-dec-2-enoyl-ACP in the cytosol_0. 9-methyl-3-hydroxy-decanoyl-ACP hydro-lyase (EC 4.2.1.0), encoded by Streptococcus_ratti_FA-1-DSM_20564.RAST.CDS.418.
- H+ + 9-methyl-trans-dec-2-enoyl-ACP + NADH => 9-methyl-decanoyl-ACP + NAD in the cytosol_0. 9-methyl-trans-dec-2-enoyl-ACP:NAD+ oxidoreductase (A-specific) (EC 1.3.1.0), encoded by unknown gene.